177416.18 (emmamglass/Bacterial_Pathogens_GENRE_Database): Tyrosine metabolism
Organism: Francisella tularensis subsp. tularensis SCHU S4
4 reactions and 5 genes.
The model file names no subsystems; reactions are grouped by the subsystem or pathway that their identifiers have in BiGG, VMH, KEGG or MetaCyc, so a group may be only a fragment of its pathway.
The model names genes by KEGG entries, such as are:AL755_09490. These are probably homologs, not this organism's own genes.

- O2 + Gentisate → Maleylpyruvate + H+ in the cytosol. Gentisate:oxygen 1,2-oxidoreductase (decyclizing) (EC 1.13.11.4), encoded by are:AL755_09490.
- 3-Fumarylpyruvate + H2O → Pyruvate + H+ + Fumarate in the cytosol. 3-Fumarylpyruvate Fumarylhydrolase (EC 3.7.1.-, 3.7.1.20, 3.7.1.5), encoded by aswu:HUW51_13045.
- 3,4-Dihydroxymandelaldehyde + NADH + H+ ⇌ 3,4-Dihydroxyphenylethyleneglycol + NAD in the cytosol. 3,4-Dihydroxyphenylglycolaldehyde Reductase (EC 1.1.1.1), encoded by ftm:FTM_0472 or ftq:RO31_1018.
- 5-Carboxymethyl-2-hydroxymuconate ⇌ 5-Carboxy-2-oxohept-3-enedioate in the cytosol. 5-Carboxymethyl-2-Hydroxymuconate Delta2,Delta4-2-Oxo,Delta3-Isomerase (EC 5.3.3.10), encoded by nba:CUN60_02350.